# 1-Acyl-sn-glycero-3-phosphoglycerol (N-C12:0) metabolism (SMP0695814)

Organism: Neisseria macacae
Category: Metabolite Pathway / Metabolic
Propagated by homology from SMP0653493

## Description
The metabolism of 1-Acyl-sn-glycero-3-phosphoethanolamine compounds represents a tightly coordinated sequence of biosynthetic and degradative processes that connect lipid metabolism with central carbon pathways such as glycolysis. The pathway typically begins with the formation of glycerol 3-phosphate, generated through the NADPH-dependent reduction of dihydroxyacetone phosphate (DHAP) by glycerol-3-phosphate dehydrogenase, linking the lipid pathway to glycolytic intermediates. This glycerol 3-phosphate then serves as a foundational scaffold for phospholipid biosynthesis. In the first acylation step, glycerol-3-phosphate acyltransferase transfers an acyl group from a corresponding acyl-CoA (such as lauroyl-, myristoyl-, or palmitoyl-CoA) to the sn-1 position, producing a lysophosphatidic acid (LysoPA) species. A second acyl chain, typically unsaturated, is added at the sn-2 position by 1-acylglycerol-3-phosphate O-acyltransferase, forming a fully acylated phosphatidic acid (PA). This PA is then activated by CDP-diglyceride synthetase using cytidine triphosphate (CTP) to yield CDP-diacylglycerol (CDP-DG), a key intermediate in the biosynthesis of phospholipids. Through the action of phosphatidylserine synthase, L-serine is incorporated to form phosphatidylserine (PS), which is subsequently decarboxylated by phosphatidylserine decarboxylase to produce phosphatidylethanolamine (PE). This PE can then undergo N-acylation of its ethanolamine headgroup, catalyzed by phospholipase A1, which transfers an additional acyl group (often saturated) from an acyl-CoA to form 1-Acyl-sn-glycero-3-phosphoethanolamine (N-acyl-PE). At this point, the N-acyl-PE molecule may function as a membrane-associated signaling or structural lipid. However, it can also be routed back into central metabolism. Glycerophosphoryl diester phosphodiesterase hydrolyzes the compound to yield 1-acyl-sn-glycerol 3-phosphate, ethanolamine, and a proton. The liberated ethanolamine is further catabolized by ethanolamine ammonia-lyase, which converts it into acetaldehyde and ammonia. Acetaldehyde is then oxidized by acetaldehyde dehydrogenase in the presence of NAD⁺ and Coenzyme A to form acetyl-CoA, a core metabolic intermediate that feeds directly into the TCA cycle or glycolysis via the acetyl-CoA.